One subsystem of KBase model GCF_001514435.1, a genome-scale metabolic model of Streptococcus thermophilus: 4 reactions and 2 genes.
The model file names no subsystems; reactions are grouped by the subsystem or pathway that their identifiers have in BiGG, VMH, KEGG or MetaCyc, so a group may be only a fragment of its pathway.

- L-Histidine ⇌ NH3 + Urocanate in the cytosol. L-histidine ammonia-lyase (urocanate-forming) (EC 4.3.1.3), encoded by AVT04_RS08315.
- H+ + 4-Imidazolone-5-propanoate ⇌ H2O + Urocanate in the cytosol. 4,5-Dihydro-4-oxo-5-imidazolepropanoate hydro-lyase (EC 4.2.1.49), encoded by AVT04_RS08305.
- CO2 + NH3 + L-Glutamate → H2O + 2 H+ + N-Carbamyl-L-glutamate in the cytosol. N-carbamyl-L-glutamate amidohydrolase (EC 3.5.1.87), no gene assigned.
- H+ + N-Carbamyl-L-glutamate → H2O + Hydantoin-propionate in the cytosol. rxn03329, no gene assigned.

Subsystem: Histidine metabolism